One subsystem of AGORA2 Enterococcus faecium E1071, a genome-scale metabolic model of Enterococcus faecium E1071, version 2.01: 167 reactions and 126 genes.

reaction | equation | compartment | EC | gene rule | PMID
Demand for ATP, Cytosolic | ATP + H2O -> ADP + H+ + phosphate | cytosol | - | - | -
DNA replication | -> DNA replication | cytosol | - | EFME1071_RS12525 and EFME1071_RS08020 and (EFME1071_RS06050 or EFME1071_RS13085) and unknown gene and EFME1071_RS13825 and EFME1071_RS05380 and EFME1071_RS12630 and EFME1071_RS12625 and EFME1071_RS07580 and (WP_002294389.1 or EFME1071_RS07510) and EFME1071_RS08015 and EFME1071_RS12530 and (EFME1071_RS08065 or WP_002288411.1) and EFME1071_RS11945 and EFME1071_RS06765 and (EFME1071_RS12605 or WP_002288365.1) and EFME1071_RS16090 and (EFME1071_RS12610 or gyrB [WP_002288364.1]) and EFME1071_RS07515 and (EFME1071_RS12595 or EFME1071_RS14250 or WP_002295626.1 or ssb [WP_002288368.1]) and (dnaG [WP_002289497.1] or EFME1071_RS07475) and EFME1071_RS05355 and unknown gene | -
Protein biosynthesis | -> Protein biosynthesis | cytosol | - | EFME1071_RS06935 and EFME1071_RS15930 and EFME1071_RS10370 and EFME1071_RS09035 and unknown gene and EFME1071_RS05225 and EFME1071_RS06645 and EFME1071_RS06930 and EFME1071_RS14655 and EFME1071_RS06950 and EFME1071_RS14650 and EFME1071_RS15695 and EFME1071_RS10320 and EFME1071_RS06185 and EFME1071_RS06980 and EFME1071_RS06985 and (EFME1071_RS06940 or EFME1071_RS06400) and EFME1071_RS12580 and EFME1071_RS06945 and (EFME1071_RS16205 or tilS [WP_002287414.1]) and EFME1071_RS12635 and EFME1071_RS07010 and EFME1071_RS05235 and EFME1071_RS06995 and EFME1071_RS13120 and EFME1071_RS05440 and EFME1071_RS05085 and EFME1071_RS10325 and EFME1071_RS13925 and EFME1071_RS14660 and EFME1071_RS07030 and EFME1071_RS06960 and EFME1071_RS09025 and EFME1071_RS06180 and EFME1071_RS05550 and EFME1071_RS15920 and EFME1071_RS12510 and EFME1071_RS15690 and EFME1071_RS09345 and EFME1071_RS16230 and EFME1071_RS06925 and EFME1071_RS09030 and EFME1071_RS06890 and EFME1071_RS06910 and EFME1071_RS04615 and EFME1071_RS03985 and EFME1071_RS06875 and EFME1071_RS07005 and EFME1071_RS10135 and EFME1071_RS12515 and EFME1071_RS12600 and EFME1071_RS06825 and EFME1071_RS07025 and EFME1071_RS13830 and EFME1071_RS14915 and EFME1071_RS12520 and EFME1071_RS12590 and EFME1071_RS04595 and (EFME1071_RS04740 or EFME1071_RS08985) and EFME1071_RS03590 and EFME1071_RS03595 and EFME1071_RS06990 and EFME1071_RS06970 and EFME1071_RS06920 and EFME1071_RS07000 and EFME1071_RS06885 and (WP_002287372.1 or EFME1071_RS16100) and EFME1071_RS06955 and EFME1071_RS12705 and EFME1071_RS08630 and EFME1071_RS13060 and EFME1071_RS04010 and EFME1071_RS06915 and EFME1071_RS06975 and EFME1071_RS0102920 and EFME1071_RS06510 and EFME1071_RS06965 | -
RNA transcription | -> RNA transcription | cytosol | - | unknown gene and EFME1071_RS15610 and (E6A31_RS12735 [WP_002293091.1] or rnc [WP_002287896.1] or EFME1071_RS06770) and (rnpA [WP_002295255.1] or EFME1071_RS12640) and EFME1071_RS07610 and EFME1071_RS06880 and EFME1071_RS06005 and (rpoD [WP_002289498.1] or EFME1071_RS07480) and EFME1071_RS06010 and EFME1071_RS04005 and (EFME1071_RS08445 or EFME1071_RS15605) and unknown gene and EFME1071_RS06060 | -
Boundary reactions, cytosol, leaves the system: 2-(Hydroxymethyl)phenol; 4-Hydroxy-benzyl alcohol; 5-deoxyribose; Hydroquinone; Sodium; teichuronic acid (GlcA + GalNac, 45 repeating unit).
Boundary reactions, cytosol, both ways: 4,5-dihydroxy-2,3-pentanedione; Produced biomass; Peptidoglycan polymer (n-1 subunits).
Boundary reactions, extracellular space, both ways: 1,2-Diacyl-sn-glycerol (dioctadecanoyl, n-C18:0); 1,5-Diaminopentane; 2-Oxobutanoate; L-dopa; 4-Aminobutanoate; 4-Amino-5-hydroxymethyl-2-methylpyrimidine; 7-Aminoclonazepam; chenodeoxycholate; Acetate; Acetaldehyde; N-acetyl-D-glucosamine; (R)-Acetoin; Adenosine; Adenosylcobalamin; D-alanine; L-alanine; L-alanyl-L-aspartate; L-alanyl-L-glutamine; L-alanyl-L-glutamate; L-alanylglycine; L-alanyl-L-histidine; L-alanyl-L-leucine; L-alanyl-L-threonine; 7-Amino Nitrozepam; L-arabinose; Arabinotriose; Arbutin; L-arginine; Arsenobetaine; Biotin; calcium(2+); Cadmium; cellobiose; L-cysteinylglycine; Chloramphenicol; Choline; Cholate; Choline sulfate; Chloride; Carbon dioxide; Co2+; L-Carnitine; crotonobetaine; Cu2+; Clonazepam; deoxycholic acid; Dextrin; Gemcitabine; 2,2-Difluorodeoxyuridine; glycochenodeoxycholate; 1,4-Dihydroxy-2-naphthoate; Dopamine; 2-deoxy-D-ribose; Ethanol; Fe2+; Fe3+; Ferrichrome; Folate; Formate; D-Fructose; D-Galactose; galactitol; D-Glucosamine; gamma-butyrobetaine; glycocholate; D-glucose; L-glutamine; L-glutamate; Glycine; Glycyl-L-asparagine; Glycyl-L-aspartate; glycine betaine; Glycerol; Gly-Cys; Glycyl-L-glutamine; Glycyl-L-glutamate; Glycylleucine; Glycyl-L-methionine; Glycylphenylalanine; Glycylproline; Glycyl-L-tyrosine; proton; Water; Hg2+; L-histidine; Hypoxanthine; L-isoleucine; potassium; Kestose (2 fru, 1 glc inulin-type fructo-oligosaccharide); Kestopentaose (4 fru, 1 glc inulin-type fructo-oligosaccharide); Kestotetraose (3 fru, 1 glc inulin-type fructo-oligosaccharide); D-lactate; L-lactate; Lactulose; Lactose; L-leucine; L-lysine; Maltose; Maltohexaose; maltotriose; D-Mannose; mannotriose (beta-1,4); D-Methionine; L-methionine; L-methionyl-L-alanine; L-methionine-R-sulfoxide; L-Methionine Sulfoxide; magnesium; Mn2+; D-Mannitol; Menaquinone 7; Menaquinone 8; Sodium; Nicotinate; Nitrosochloramphenicol; Ammonium; Nitrite; Nitrazepam, Benzalin, Neozepam; O2; Ornithine; Lead; Protoheme; hydrogenphosphate; (R)-Pantothenate; L-proline; Putrescine; Ubiquinone-8; D-ribose; Riboflavin; Salicin; D-glucitol; D-serine; L-serine; Siroheme; sulfate; Spermidine; Stachyose; Succinate; Sucrose; Taurine; taurocholate; taurochenodeoxycholate; Taurodeoxycholic acid; Thiamin; L-threonine; Trehalose; L-tryptophan; Tyramine; L-tyrosine; uracil.
Boundary reactions, extracellular space, both ways: L-valine; Xanthine; aldehydo-D-xylose; Zinc.

Genes: EFME1071_RS12525, EFME1071_RS08020, EFME1071_RS06050, EFME1071_RS13085, EFME1071_RS13825, EFME1071_RS05380, EFME1071_RS12630, EFME1071_RS12625, EFME1071_RS07580, WP_002294389.1, EFME1071_RS07510, EFME1071_RS08015, EFME1071_RS12530, EFME1071_RS08065, WP_002288411.1, EFME1071_RS11945, EFME1071_RS06765, EFME1071_RS12605, WP_002288365.1, EFME1071_RS16090, EFME1071_RS12610, gyrB, EFME1071_RS07515, EFME1071_RS12595, EFME1071_RS14250, WP_002295626.1, ssb, dnaG, EFME1071_RS07475, EFME1071_RS05355, EFME1071_RS06935, EFME1071_RS15930, EFME1071_RS10370, EFME1071_RS09035, EFME1071_RS05225, EFME1071_RS06645, EFME1071_RS06930, EFME1071_RS14655, EFME1071_RS06950, EFME1071_RS14650, EFME1071_RS15695, EFME1071_RS10320, EFME1071_RS06185, EFME1071_RS06980, EFME1071_RS06985, EFME1071_RS06940, EFME1071_RS06400, EFME1071_RS12580, EFME1071_RS06945, EFME1071_RS16205, tilS, EFME1071_RS12635, EFME1071_RS07010, EFME1071_RS05235, EFME1071_RS06995, EFME1071_RS13120, EFME1071_RS05440, EFME1071_RS05085, EFME1071_RS10325, EFME1071_RS13925, EFME1071_RS14660, EFME1071_RS07030, EFME1071_RS06960, EFME1071_RS09025, EFME1071_RS06180, EFME1071_RS05550, EFME1071_RS15920, EFME1071_RS12510, EFME1071_RS15690, EFME1071_RS09345, EFME1071_RS16230, EFME1071_RS06925, EFME1071_RS09030, EFME1071_RS06890, EFME1071_RS06910, EFME1071_RS04615, EFME1071_RS03985, EFME1071_RS06875, EFME1071_RS07005, EFME1071_RS10135, EFME1071_RS12515, EFME1071_RS12600, EFME1071_RS06825, EFME1071_RS07025, EFME1071_RS13830, EFME1071_RS14915, EFME1071_RS12520, EFME1071_RS12590, EFME1071_RS04595, EFME1071_RS04740, EFME1071_RS08985, EFME1071_RS03590, EFME1071_RS03595, EFME1071_RS06990, EFME1071_RS06970, EFME1071_RS06920, EFME1071_RS07000, EFME1071_RS06885, WP_002287372.1, EFME1071_RS16100, EFME1071_RS06955, EFME1071_RS12705, EFME1071_RS08630, EFME1071_RS13060, EFME1071_RS04010, EFME1071_RS06915, EFME1071_RS06975, EFME1071_RS0102920, EFME1071_RS06510, EFME1071_RS06965, EFME1071_RS15610, E6A31_RS12735, rnc, EFME1071_RS06770, rnpA, EFME1071_RS12640, EFME1071_RS07610, EFME1071_RS06880, EFME1071_RS06005, rpoD, EFME1071_RS07480, EFME1071_RS06010, EFME1071_RS04005, EFME1071_RS08445, EFME1071_RS15605, EFME1071_RS06060

Subsystem: Exchange/demand reaction